Monobactam biosynthesis - Sphingopyxis sp. QXT-31
KEGG pathway sphq00261
Organism: Sphingopyxis sp. QXT-31 (Prokaryotes > Bacteria > Alphaproteobacteria > Sphingopyxis)
Derived from the reference map by orthology, which does not show that the pathway is active here.
Class: Metabolism > Biosynthesis of other secondary metabolites

Monobactams are beta-lactam antibiotics containing a monocyclic beta-lactam nucleus, which is structurally different from penicillin and cephalosporin core structures with another fused ring. This diagram shows biosynthesis of nocardicin A, a naturally occurring monobactam, via the pentapeptide formed by condensation of L-4-hydroxyphenylglycine (L-pHPG), L-arginine and L-serine. Other naturally occurring monobactams are also shown but the biosynthetic pathway is not yet fully characterized. Sulfazecin and other 3-aminomonobactamic acid derivatives are derived from serine or threonine, and tabtoxinine-beta-lactam is a phytotoxin. Aztreonam, a synthetic monobactam originally isolated as SQ 26,180 from Chromobacterium violaceum, is the first clinically used monobactam.

## Reactions
  L-Aspartate => 4-Phospho-L-aspartate. ATP + L-Aspartate <=> ADP + 4-Phospho-L-aspartate (R00480, EC 2.7.2.4). Catalysed by aspartate kinase: BWQ93_09630.
  Sulfate => Adenylyl sulfate. ATP + Sulfate <=> Diphosphate + Adenylyl sulfate (R00529, EC 2.7.7.4). Catalysed by bifunctional enzyme CysN/CysC: BWQ93_05155; sulfate adenylyltransferase subunit 2: BWQ93_05150.
  Pyruvate + L-Aspartate 4-semialdehyde => (2S,4S)-4-Hydroxy-2,3,4,5-tetrahydrodipicolinate. L-Aspartate 4-semialdehyde + Pyruvate <=> (2S,4S)-4-Hydroxy-2,3,4,5-tetrahydrodipicolinate + H2O (R10147, EC 4.3.3.7). Catalysed by 4-hydroxy-tetrahydrodipicolinate synthase: BWQ93_01150.
  (2S,4S)-4-Hydroxy-2,3,4,5-tetrahydrodipicolinate => 2,3,4,5-Tetrahydrodipicolinate. 2,3,4,5-Tetrahydrodipicolinate + NAD+ + H2O <=> (2S,4S)-4-Hydroxy-2,3,4,5-tetrahydrodipicolinate + NADH + H+ (R04198, EC 1.17.1.8). Catalysed by 4-hydroxy-tetrahydrodipicolinate reductase: BWQ93_17235.
  (2S,4S)-4-Hydroxy-2,3,4,5-tetrahydrodipicolinate => 2,3,4,5-Tetrahydrodipicolinate. 2,3,4,5-Tetrahydrodipicolinate + NADP+ + H2O <=> (2S,4S)-4-Hydroxy-2,3,4,5-tetrahydrodipicolinate + NADPH + H+ (R04199, EC 1.17.1.8). Catalysed by 4-hydroxy-tetrahydrodipicolinate reductase: BWQ93_17235.

## Other genes on the map
  BWQ93_13240: aspartate-semialdehyde dehydrogenase [K00133; EC 1.2.1.11]
  BWQ93_18970: aspartate-semialdehyde dehydrogenase [K00133; EC 1.2.1.11]
